One subsystem of Lactobacillus reuteri strain 111l (Tjmoutinho/Lactobacillus), a genome-scale metabolic model of Limosilactobacillus reuteri: 4 reactions and 1 gene.
The model file names no subsystems; reactions are grouped by the subsystem or pathway that their identifiers have in BiGG, VMH, KEGG or MetaCyc, so a group may be only a fragment of its pathway.

reaction | equation | compartment | EC | gene rule | PMID
sinapoyl aldehyde:NAD oxidoreductase | H2O + NAD + Sinapaldehyde ⇌ NADH + 2 H+ + Sinapate | cytosol | 1.2.1.68 | 1598_._331_._peg_._328 | -
sinapoyl aldehyde:NADP oxidoreductase | H2O + NADP + Sinapaldehyde ⇌ NADPH + 2 H+ + Sinapate | cytosol | 1.2.1.68 | 1598_._331_._peg_._328 | -
Coniferyl aldehyde:NAD oxidoreductase | H2O + NAD + Ferulaldehyde ⇌ NADH + 2 H+ + Ferulate | cytosol | 1.2.1.68 | 1598_._331_._peg_._328 | -
Coniferyl aldehyde:NADP oxidoreductase | H2O + NADP + Ferulaldehyde ⇌ NADPH + 2 H+ + Ferulate | cytosol | 1.2.1.68 | 1598_._331_._peg_._328 | -

Subsystem: Phenylpropanoid biosynthesis